The Consensus Genome-Scale Metabolic Model of Yeast (hongzhonglu/digital_cell_course): Fatty acid ester pathway
Organism: Saccharomyces cerevisiae S288C
21 reactions and 22 genes.

1. alcohol acyltransferase (hexanoyl-CoA) (r_4629), EC 2.3.1.84
   ethanol + hexanoyl-CoA <=> CoA + ethyl hexanoate  (mitochondrion)
   Genes: EHT1 or EEB1
   Note: added for FA ester pathways (PR #190)

2. alcohol acyltransferase (octanoyl-CoA) (r_4630), EC 2.3.1.84
   ethanol + octanoyl-CoA <=> CoA + ethyl octanoate  (mitochondrion)
   Genes: EHT1 or EEB1
   Note: added for FA ester pathways (PR #190)

3. alcohol acyltransferase (butyryl-CoA) (r_4631), EC 2.3.1.84
   ethanol + butanoyl-CoA <=> CoA + ethyl butanoate  (mitochondrion)
   Genes: EHT1 or EEB1
   Note: added for FA ester pathways (PR #190)

4. alcohol acyltransferase (decanoyl-CoA) (r_4633), EC 2.3.1.84
   ethanol + decanoyl-CoA <=> CoA + ethyl decanoate  (mitochondrion)
   Genes: EHT1 or EEB1
   Note: added for FA ester pathways (PR #190)

5. pyruvate decarboxylase (aldedyde-forming) (r_4651), EC 4.1.1.1
   2-oxobutanoate + H+ => CO2 + propanal  (cytoplasm)
   Genes: PDC6 or PDC1 or PDC5
   Note: added for FA ester pathways (PR #190)

6. aldehyde dehydrogenase (1-propanol, NAD) (r_4652), EC 1.1.1.-, 1.1.1.1, 1.1.1.284
   H+ + NADH + propanal => NAD + propanol  (cytoplasm)
   Genes: ADH5 or SFA1 or ADH1
   Note: added for FA ester pathways (PR #190)

7. aldehyde dehydrogenase (1-propanol, NADP) (r_4654), EC 1.1.1.-, 1.1.1.2
   H+ + NADPH + propanal => NADP(+) + propanol  (cytoplasm)
   Genes: ADH7 or YPR1 or ADH6
   Note: added for FA ester pathways (PR #190)

8. aldehyde dehydrogenase (r_4678), EC 1.2.1.5
   H2O + NAD + propanal <=> H+ + NADH + propionate  (cytoplasm)
   Genes: ALD2 or ALD3 or ALD4
   Note: added for FA ester pathways (PR #190)

9. aldehyde dehydrogenase (1-propanol, NAD) (r_4653), EC 1.1.1.1
   H+ + NADH + propanal => NAD + propanol  (mitochondrion)
   Genes: ADH4 or ADH3
   Note: added for FA ester pathways (PR #190)

10. 2-oxo acid decarboxylase (r_4660), EC 4.1.1.1
   4-methylthio-2-oxobutanoate + H+ <=> CO2 + methional  (cytoplasm)
   Genes: ARO9
   Note: added for FA ester pathways (PR #190)

11. aldehyde dehydrogenase (methionol, NAD) (r_4661), EC 1.1.1.-, 1.1.1.1, 1.1.1.284
   H+ + NADH + methional => NAD + methionol  (cytoplasm)
   Genes: ADH5 or SFA1 or ADH1
   Note: added for FA ester pathways (PR #190)

12. aldehyde dehydrogenase (methionol, NADP) (r_4663), EC 1.1.1.-, 1.1.1.2
   H+ + NADPH + methional => NADP(+) + methionol  (cytoplasm)
   Genes: ADH7 or YPR1 or ADH6
   Note: added for FA ester pathways (PR #190)

13. aldehyde dehydrogenase (methionol, NAD) (r_4662), EC 1.1.1.1
   H+ + NADH + methional => NAD + methionol  (mitochondrion)
   Genes: ADH4 or ADH3
   Note: added for FA ester pathways (PR #190)

14. pyruvate decarboxylase (hydroxy-phenyl) (r_4669), EC 4.1.1.1
   3-(4-hydroxyphenyl)pyruvate + H+ => CO2 + (4-hydroxyphenyl)acetaldehyde  (cytoplasm)
   Genes: PDC6 or PDC1 or PDC5
   Note: added for FA ester pathways (PR #190)

15. aldehyde dehydrogenase (tyrosol, NAD) (r_4670), EC 1.1.1.-, 1.1.1.1, 1.1.1.284
   H+ + NADH + (4-hydroxyphenyl)acetaldehyde => NAD + tyrosol  (cytoplasm)
   Genes: ADH5 or SFA1 or ADH1
   Note: added for FA ester pathways (PR #190)

16. aldehyde dehydrogenase (tyrosol, NADP) (r_4672), EC 1.1.1.-, 1.1.1.2
   H+ + NADPH + (4-hydroxyphenyl)acetaldehyde => NADP(+) + tyrosol  (cytoplasm)
   Genes: ADH7 or YPR1 or ADH6
   Note: added for FA ester pathways (PR #190)

17. aldehyde dehydrogenase (tyrosol, NAD) (r_4671), EC 1.1.1.1
   H+ + NADH + (4-hydroxyphenyl)acetaldehyde => NAD + tyrosol  (mitochondrion)
   Genes: ADH4 or ADH3
   Note: added for FA ester pathways (PR #190)

18. short-chain-fatty-acid-CoA ligase (propionate) (r_4679), EC 6.2.1.3
   ATP + CoA + propionate <=> AMP + diphosphate + propionyl-CoA  (peroxisome)
   Genes: FAA1 or FAA2 or FAA3 or FAA4
   Note: added for FA ester pathways (PR #190)

19. alcohol acyltransferase (propionyl-CoA) (r_4680), EC 2.3.1.84
   ethanol + propionyl-CoA <=> CoA + ethyl propionate  (mitochondrion)
   Genes: EHT1 or EEB1
   Note: added for FA ester pathways (PR #190)

20. isobutyraldehyde dehydrogenase, c (r_4718), EC 1.2.1.3
   H2O + isobutyraldehyde + NAD <=> 2 H+ + NADH + isobutyrate  (cytoplasm)
   Genes: ALD4 or ALD6
   Note: Volatile esters and polyphosphate curation (PR #337)

21. 2-methylbutanal dehydrogenase, c (r_4719), EC 1.2.1.3
   2-methylbutanal + H2O + NAD <=> 2 H+ + NADH + 2-methylbutyrate  (cytoplasm)
   Genes: ALD4 or ALD6
   Note: Volatile esters and polyphosphate curation (PR #337)

Genes: EHT1, EEB1, PDC6, PDC1, PDC5, ADH5, SFA1, ADH1, ADH4, ADH3, ADH7, YPR1, ADH6, ARO9, ALD2, ALD3, ALD4, FAA1, FAA2, FAA3, FAA4, ALD6